One subsystem of SRR9220375.asm1 (Gibbons-Lab/2021_microbiome_course_data), a genome-scale metabolic model of an organism or community that the file does not name: 5 reactions and 10 genes.
The model file names no subsystems; reactions are grouped by the subsystem or pathway that their identifiers have in BiGG, VMH, KEGG or MetaCyc, so a group may be only a fragment of its pathway.

- 3 Hydroxyphenylacetic acid C8H8O3 [periplasm] + H+ [periplasm] → 3 Hydroxyphenylacetic acid C8H8O3 [cytosol] + H+ [cytosol]. HPA permease, encoded by k141_550_14 or k141_695_210.
- 3 Hydroxyphenylacetic acid C8H8O3 + H+ + Nicotinamide adenine dinucleotide - reduced + O2 → 3-4-Dihydroxyphenylacetate + H2O + Nicotinamide adenine dinucleotide in the cytosol. HPA monooxygenase (EC 1.14.13.3, 1.14.14.9), encoded by k141_368_497.
- 4-Hydroxyphenylacetaldehyde + H2O + Nicotinamide adenine dinucleotide ⇌ 4-Hydroxyphenylacetate + 2 H+ + Nicotinamide adenine dinucleotide - reduced in the cytosol. Aldehyde dehydrogenase  4 hydroxyphenylacetaldehyde  NAD (EC 1.2.1.53), encoded by k141_1320_173 or k141_550_196.
- 5-Carboxy-2-oxohept-3-enedioate + H+ → 2-Hydroxyhepta-2-4-dienedioate + CO2 in the cytosol. OPET decarboxylase, encoded by k141_368_291.
- Phenylacetic acid [extracellular space] ⇌ Phenylacetic acid [periplasm]. Phenylacetic acid transport via outer membrane porin, encoded by k141_1320_227 or k141_1592_10 or k141_368_11 or k141_770_17.

Genes: k141_550_14, k141_695_210, k141_368_497, k141_1320_173, k141_550_196, k141_368_291, k141_1320_227, k141_1592_10, k141_368_11, k141_770_17

Subsystem: Aromatic Acid Breakdown